AGORA2 Selenomonas ruminantium subsp ruminantium ATCC 12561: Vitamin B12 metabolism
Organism: Selenomonas ruminantium subsp ruminantium ATCC 12561
26 reactions and 15 genes.

1. Cobinamide adenyltransferase (CBIAT), EC 2.5.1.17
   ATP + Cobinamide + proton <-> Adenosyl cobinamide + triphosphate(5-)  (cytosol)
   Genes: G598_RS0111145 or G598_RS0104225 or G598_RS0114685
   MetaNetX MNXR81868

2. Adenosyl cobinamide kinase (ADOCBIK), EC 2.7.1.156
   Adenosyl cobinamide + ATP -> Adenosyl cobinamide phosphate + ADP + proton  (cytosol)
   Genes: G598_RS0113535
   MetaNetX MNXR81559

3. Adenosyl cobinamide phosphate guanyltransferase (ACBIPGT), EC 2.7.1.156
   Adenosyl cobinamide phosphate + GTP + proton -> Adenosine-GDP-cobinamide + Diphosphate  (cytosol)
   Genes: G598_RS0113535
   MetaNetX MNXR356

4. Adenosylcobalamin 5-phosphate synthase (ADOCBLS), EC 3.1.3.73
   Adenosine-GDP-cobinamide + N1-(alpha-D-ribosyl)-5,6-dimethylbenzimidazole -> Adenosylcobalamin + GMP + proton  (cytosol)
   Genes: G598_RS0113520
   MetaNetX MNXR81563

5. Adenosyl cobinamide kinase (GTP) (ADOCBIK2), EC 2.7.1.156
   Adenosyl cobinamide + GTP -> Adenosyl cobinamide phosphate + GDP + proton  (cytosol)
   Genes: G598_RS0113535
   MetaNetX MNXR85460

6. precorrin-8X methylmutase (CPC8MM), EC 5.4.1.2
   cobalt-precorrin 8 <-> Cobyrinate  (cytosol)
   Genes: G598_RS0113540
   MetaNetX MNXR82041

7. Oxygen Independent coproporphyrinogen-III oxidase (CPPPGO2), EC 1.3.99.22
   2 S-Adenosyl-L-methionine + Coproporphyrinogen III -> 2 Carbon dioxide + 2 5-Deoxyadenosine + 2 L-methionine + Protoporphyrinogen IX  (cytosol)
   MetaNetX MNXR1273

8. protoporphyrinogen oxidase (anaerobic) (PPPGO3), EC 1.3.3.4
   3 Fumarate + Protoporphyrinogen IX -> Protoporphyrin + 3 Succinate  (cytosol)
   MetaNetX MNXR69778

9. cob(I)yrinic acid a,c-diamide adenosyltransferase (CYRDAAT), EC 2.5.1.17
   ATP + Cob(I)yrinate a,c diamide + proton -> Adenosyl cobyrinate diamide + triphosphate(5-)  (cytosol)
   Genes: G598_RS0111145 or G598_RS0104225 or G598_RS0114685
   MetaNetX MNXR82082

10. adenosylcobyric acid synthase (glutamine-hydrolysing) (ADCYRS), EC 6.3.5.10
   Adenosyl cobyrinate diamide + 4 ATP + 4 L-glutamine + 4 Water -> adenosyl-cobyric acid + 4 ADP + 4 L-glutamate + 4 proton + 4 hydrogenphosphate  (cytosol)
   Genes: G598_RS0113530
   MetaNetX MNXR81554

11. adenosylcobinamide-phosphate synthase (ADCPS1), EC 6.3.1.10
   adenosyl-cobyric acid + 1-Aminopropan-2-ol + ATP -> Adenosyl cobinamide + ADP + proton + hydrogenphosphate  (cytosol)
   Genes: G598_RS0113525
   MetaNetX MNXR81553

12. adenosylcobinamide-phosphate synthase (ADCPS2), EC 6.3.1.10
   adenosyl-cobyric acid + D-1-Aminopropan-2-ol O-phosphate + ATP -> Adenosyl cobinamide phosphate + ADP + proton + hydrogenphosphate  (cytosol)
   Genes: G598_RS0113525
   MetaNetX MNXR469

13. precorrin-3B C17-methyltransferase (PC17M), EC 2.1.1.131
   S-Adenosyl-L-methionine + Precorrin 3B -> S-Adenosyl-L-homocysteine + 3 proton + Precorrin 4  (cytosol)
   Genes: G598_RS0105995
   MetaNetX MNXR4114

14. S adenosyl L methionine precorrin 1 C methyltransferase (P1CM)
   S-Adenosyl-L-methionine + Precorrin 1 <-> S-Adenosyl-L-homocysteine + dihydrosirohydrochlorin  (cytosol)
   Genes: G598_RS0109675
   MetaNetX MNXR6043

15. S adenosyl L methionine uroporphyrinogen III C methyltransferase (UPP3MT3)
   S-Adenosyl-L-methionine + Uroporphyrinogen III <-> S-Adenosyl-L-homocysteine + proton + Precorrin 1  (cytosol)
   Genes: G598_RS0109675
   MetaNetX MNXR5475

16. precorrin-2 C20-methyltransferase (PC20M), EC 2.1.1.130
   S-Adenosyl-L-methionine + dihydrosirohydrochlorin -> S-Adenosyl-L-homocysteine + proton + Precorrin 3 A  (cytosol)
   Genes: G598_RS0104400
   MetaNetX MNXR4115

17. sirohydrochlorin dehydrogenase (NAD) (SHCHD2), EC 1.3.1.76, 2.1.1.107
   dihydrosirohydrochlorin + Nicotinamide adenine dinucleotide -> proton + Nicotinamide adenine dinucleotide - reduced + sirohydrochlorin  (cytosol)
   MetaNetX MNXR69898

18. sirohydrochlorin cobaltochelatase, irreversible (SHCHCC2), EC 4.99.1.3
   Co2+ + sirohydrochlorin -> cobalt-precorrin 2 + proton  (cytosol)
   Genes: G598_RS0104395 or G598_RS0108140
   MetaNetX MNXR85382

19. precorrin-2 C20-methyltransferase (CPC2MT), EC 2.1.1.130
   S-Adenosyl-L-methionine + cobalt-precorrin 2 -> S-Adenosyl-L-homocysteine + cobalt-precorrin 3 + proton  (cytosol)
   Genes: G598_RS0104400
   MetaNetX MNXR82029

20. precorrin-3B C17-methyltransferase (CPC3MT), EC 2.1.1.131
   S-Adenosyl-L-methionine + cobalt-precorrin 3 -> S-Adenosyl-L-homocysteine + cobalt-precorrin 4  (cytosol)
   Genes: G598_RS0105995
   MetaNetX MNXR68567

21. precorrin-4 C11-methyltransferase (CPC4MT), EC 2.1.1.133
   S-Adenosyl-L-methionine + cobalt-precorrin 4 -> S-Adenosyl-L-homocysteine + cobalt-precorrin 5 + proton  (cytosol)
   Genes: G598_RS0105985
   MetaNetX MNXR68568

22. sirohydrochlorin ferrochelatase (SHCHF), EC 2.1.1.107, 1.3.1.76, 4.99.1.4
   Fe2+ + sirohydrochlorin -> 3 proton + Siroheme  (cytosol)
   Genes: G598_RS0104395
   MetaNetX MNXR69900

23. precorrin-4 C11-methyltransferase (PC11M), EC 2.1.1.133
   S-Adenosyl-L-methionine + Precorrin 4 -> S-Adenosyl-L-homocysteine + proton + Precorrin 5  (cytosol)
   Genes: G598_RS0105985
   MetaNetX MNXR4113

24. precorrin-8X methylmutase (PC8XM), EC 5.4.1.2
   proton + Precorrin 8 -> Hydrogenobyrinate  (cytosol)
   Genes: G598_RS0113540
   MetaNetX MNXR83577

25. alpha-ribazole 5-phosphate phosphatase (RZ5PP), EC 3.1.3.-
   N1-(5-Phospho-alpha-D-ribosyl)-5,6-dimethylbenzimidazole + Water -> hydrogenphosphate + N1-(alpha-D-ribosyl)-5,6-dimethylbenzimidazole  (cytosol)
   MetaNetX MNXR4671

26. threonine-phosphate decarboxylase (THRPD), EC 4.1.1.81
   proton + L-Threonine O-3-phosphate -> D-1-Aminopropan-2-ol O-phosphate + Carbon dioxide  (cytosol)
   Genes: G598_RS0113495
   MetaNetX MNXR5061